One subsystem of 2702.171 (emmamglass/bacterialvaginosis_interactions), a genome-scale metabolic model of Gardnerella vaginalis: 5 reactions and 5 genes.
The model file names no subsystems; reactions are grouped by the subsystem or pathway that their identifiers have in BiGG, VMH, KEGG or MetaCyc, so a group may be only a fragment of its pathway.
The model names genes by KEGG entries, such as gva:HMPREF0424_0462. These are probably homologs, not this organism's own genes.

- D-Fructose + ATP <=> 6-O-phosphonato-beta-D-fructofuranose + ADP + H+ in the cytosol. ATP:D-fructose 6-phosphotransferase (EC 2.7.1.1, 2.7.1.4), encoded by gva:HMPREF0424_0462.
- D-Mannose1-phosphate <=> D-mannose-6-phosphate in the cytosol. D-Mannose 6-phosphate 1,6-phosphomutase (EC 5.4.2.8), encoded by fsl:EJO69_03760.
- D-Mannitol + Protein N-pros-phosphohistidine <=> 1-O-phosphonato-D-mannitol + Protein histidine in the cytosol. Protein-N(pai)-phosphohistidine:sugar N(pai)-phosphotransferase (EC 2.7.1.69), encoded by dat:HRM2_08670.
- D-fructose-1-phosphate <=> D-Glyceraldehyde + Glycerone-phosphate in the cytosol. D-Fructose 1-phosphate D-glyceraldehyde-3-phosphate-lyase (EC 4.1.2.13), encoded by gva:HMPREF0424_0114.
- GTP + D-Mannose1-phosphate => PPi + GDP-mannose in the cytosol. Mannose-1-Phosphate Guanylyltransferase (EC 2.7.7.13), encoded by ful:C4N20_04100.

Genes: gva:HMPREF0424_0462, fsl:EJO69_03760, dat:HRM2_08670, gva:HMPREF0424_0114, ful:C4N20_04100

Subsystem: Fructose and mannose metabolism